A KEGG organism pathway
Organism: Alicyclobacillus acidocaldarius subsp. acidocaldarius Tc-4-1 (Prokaryotes > Bacteria > Bacilli > Alicyclobacillus)
Derived from the reference map by orthology, which does not show that the pathway is active here.

[Reactions]
* Xylitol <=> D-Xylulose. Xylitol + NAD+ <=> D-Xylulose + NADH + H+ (R01896, EC 1.1.1.14). Catalysed by L-iditol 2-dehydrogenase: gutB (TC41_2611), gutB (TC41_2814).
* D-Xylulose <=> D-Xylulose 5-phosphate. ATP + D-Xylulose <=> ADP + D-Xylulose 5-phosphate (R01639, EC 2.7.1.17). Catalysed by xylulokinase: TC41_2304.
* D-Glucose 1-phosphate => UDP-glucose. UTP + D-Glucose 1-phosphate <=> Diphosphate + UDP-glucose (R00289, EC 2.7.7.9). Catalysed by UTP--glucose-1-phosphate uridylyltransferase: galU (TC41_2193), TC41_2717.
* D-Mannonate <=> 2-Dehydro-3-deoxy-D-gluconate. D-Mannonate <=> 2-Dehydro-3-deoxy-D-gluconate + H2O (R05606, EC 4.2.1.8). Catalysed by mannonate dehydratase: uxuA (TC41_2570).
* D-Tagaturonate => D-Altronate. D-Altronate + NAD+ <=> D-Tagaturonate + NADH + H+ (R02555, EC 1.1.1.58). Catalysed by tagaturonate reductase: uxaB (TC41_1470).
* D-Altronate => 2-Dehydro-3-deoxy-D-gluconate. D-Altronate <=> 2-Dehydro-3-deoxy-D-gluconate + H2O (R01540, EC 4.2.1.7). Catalysed by altronate hydrolase: uxaA (TC41_1468).
* L-Xylulose <=> L-Xylulose 1-phosphate. ATP + L-Xylulose <=> ADP + L-Xylulose 1-phosphate (R01902, EC 2.7.1.5). Catalysed by rhamnulokinase: rhaB (TC41_0672), TC41_0682.
* D-Xylose => D-Xylonolactone. D-Xylose + NAD+ <=> D-Xylonolactone + NADH + H+ (R01429, EC 1.1.1.121, 1.1.1.175). Catalysed by D-xylose 1-dehydrogenase (NADP+, D-xylono-1,5-lactone-forming): TC41_2914.
* 2,5-Dioxopentanoate => 2-Oxoglutarate. 2,5-Dioxopentanoate + NAD+ + H2O <=> 2-Oxoglutarate + NADH + H+ (R11768, EC 1.2.1.-). Catalysed by alpha-ketoglutaric semialdehyde dehydrogenase: TC41_0430.
* D-Xylose => D-Xylonolactone. D-Xylose + NADP+ <=> D-Xylonolactone + NADPH + H+ (R01430, EC 1.1.1.179). Catalysed by D-xylose 1-dehydrogenase (NADP+, D-xylono-1,5-lactone-forming): TC41_2914.
* D-Xylose <=> D-Xylulose (R01432, EC 5.3.1.5). Catalysed by xylose isomerase: xylA (TC41_2305).
* D-Arabinose <=> D-Ribulose (R01577, EC 5.3.1.3). Catalysed by L-fucose/D-arabinose isomerase: fucI (TC41_0681).
* D-Ribulose <=> D-Ribulose 5-phosphate. ATP + D-Ribulose <=> ADP + D-Ribulose 5-phosphate (R01526, EC 2.7.1.16). Catalysed by L-ribulokinase: araB (TC41_0677), araB (TC41_3264).
* L-Arabinose <=> L-Ribulose (R01761, EC 5.3.1.4). Catalysed by L-arabinose isomerase: araA (TC41_3262).
* L-Ribulose <=> L-Ribulose 5-phosphate. ATP + L-Ribulose <=> ADP + L-Ribulose 5-phosphate (R02439, EC 2.7.1.16). Catalysed by L-ribulokinase: araB.
* L-Ribulose 5-phosphate <=> D-Xylulose 5-phosphate (R05850, EC 5.1.3.4). Catalysed by L-ribulose-5-phosphate 4-epimerase: araD (TC41_3263), fucA (TC41_0137).

Name of this pathway: Pentose and glucuronate interconversions - Alicyclobacillus acidocaldarius subsp. acidocaldarius Tc-4-1
KEGG pathway aad00040
Class: Metabolism > Carbohydrate metabolism
